Mismatch repair - Luteolibacter sp. Populi
KEGG pathway lup03430
Organism: Luteolibacter sp. Populi (Prokaryotes > Bacteria > Verrucomicrobiota > Luteolibacter)
Derived from the reference map by orthology, which does not show that the pathway is active here.
Only part of this genome's gene assignments is listed here.
Class: Genetic Information Processing > Replication and repair

Genes:
* ligA (ABWK72_26385): DNA ligase (NAD+) [K01972; EC 6.5.1.2]
* dnaE (ABWK72_18965): DNA polymerase III subunit alpha [K02337; EC 2.7.7.7]
* dnaN (ABWK72_26100): DNA polymerase III subunit beta [K02338; EC 2.7.7.7]
* holA (ABWK72_18945): DNA polymerase III subunit delta [K02340; EC 2.7.7.7]
* dnaX (ABWK72_04830): DNA polymerase III subunit gamma/tau [K02343; EC 2.7.7.7]
* ssb (ABWK72_18790): single-strand DNA-binding protein [K03111]
* mutS (ABWK72_19490): DNA mismatch repair protein MutS [K03555]
* mutL (ABWK72_06185): DNA mismatch repair protein MutL [K03572]
* xseA (ABWK72_04000): exodeoxyribonuclease VII large subunit [K03601; EC 3.1.11.6]
* xseB (ABWK72_11440): exodeoxyribonuclease VII small subunit [K03602; EC 3.1.11.6]
* recJ (ABWK72_15495): single-stranded-DNA-specific exonuclease [K07462; EC 3.1.-.-]
